The Consensus Genome-Scale Metabolic Model of Yeast (saranicolesousa/S4WC): Inositol phosphate metabolism (part 1 of 2)
Organism: Saccharomyces cerevisiae S288C
213 reactions and 31 genes.

- 4-diphospho-1D-myo-inositol pentakisphosphate + H2O => H+ + myo-inositol hexakisphosphate + phosphate in the cytoplasm. 4PP-IP5 depyrophosphorylation to IP6 (EC 2.7.4.21, 2.7.4.24, 3.6.1.52, 3.6.1.60), encoded by VIP1 [YLR410W] or DDP1 [YOR163W]. PMID 17412958. KEGG R05779; MetaNetX MNXR103044. model.S(601,56) curated (PR #222) | rxnDirection curated (PR #227)
- 5-diphospho-1D-myo-inositol pentakisphosphate + H2O => H+ + myo-inositol hexakisphosphate + phosphate in the cytoplasm. 5-diphosphoinositol-1,2,3,4,6-pentakisphosphate diphosphohydrolase (EC 3.6.1.52, 3.6.1.60), encoded by DDP1 [YOR163W]. PMID 10419486. KEGG R05779; MetaNetX MNXR103044. model.S(601,65) curated (PR #222)
- 5-diphospho-1D-myo-inositol pentakisphosphate + 2 H+ + phosphate <=> 4,5-bis(diphospho)-1D-myo-inositol tetrakisphosphate + H2O in the cytoplasm. 5PP-IP5 pyrophosphorylation to 4,5-PP2-IP4 (EC 2.7.4.21, 2.7.4.24), encoded by VIP1 [YLR410W]. PMID 17412958.
- 5-diphospho-1D-myo-inositol pentakisphosphate + 2 H+ + phosphate <=> 5,6-bis(diphospho)-1D-myo-inositol tetrakisphosphate + H2O in the cytoplasm. 5PP-IP5 pyrophosphorylation to 5,6-PP2-IP4 (EC 2.7.4.21, 2.7.4.24), encoded by VIP1 [YLR410W]. PMID 17412958.
- 5,6-bis(diphospho)-1D-myo-inositol tetrakisphosphate + 3 H2O => 3 H+ + myo-inositol 1,3,4,5,6-pentakisphosphate + 3 phosphate in the cytoplasm. diphosphoinositol-1,3,4,6-tetrakisphosphate diphosphohydrolase (EC 3.6.1.52, 3.6.1.60), encoded by DDP1 [YOR163W]. PMID 10419486. model.S(601,314) curated (PR #222)
- 6-diphospho-1D-myo-inositol pentakisphosphate + H2O => H+ + myo-inositol hexakisphosphate + phosphate in the cytoplasm. 6PP-IP5 depyrophosphorylation to IP6 (EC 2.7.4.21, 2.7.4.24, 3.6.1.52, 3.6.1.60), encoded by VIP1 [YLR410W] or DDP1 [YOR163W]. PMID 17412958. KEGG R05779; MetaNetX MNXR103044. model.S(601,75) curated (PR #222) | rxnDirection curated (PR #227)
- D-glucose 6-phosphate => 1D-myo-inositol 1-phosphate in the cytoplasm. myo-inositol-1-phosphate synthase (EC 5.5.1.4), encoded by INO1 [YJL153C]. MetaNetX MNXR101571.
- 1D-myo-inositol 1-phosphate + H2O => myo-inositol + phosphate in the cytoplasm. myo-inositol 1-phosphatase (EC 3.1.3.25), encoded by INM2 [YDR287W] or INM1 [YHR046C]. PMID 10844654. KEGG R01185; MetaNetX MNXR101570.
- CDP-diacylglycerol (1-16:0, 2-16:1) + myo-inositol => 2 H+ + CMP + 1-phosphatidyl-1D-myo-inositol (1-16:0, 2-16:1) in the endoplasmic reticulum membrane. PI synthase (1-16:0, 2-16:1), ER membrane (EC 2.7.8.11), encoded by PIS1 [YPR113W]. PMID 22345606. model.S(1281,1146) curated (PR #222)
- CDP-diacylglycerol (1-16:1, 2-16:1) + myo-inositol => 2 H+ + CMP + 1-phosphatidyl-1D-myo-inositol (1-16:1, 2-16:1) in the endoplasmic reticulum membrane. PI synthase (1-16:1, 2-16:1), ER membrane (EC 2.7.8.11), encoded by PIS1 [YPR113W]. PMID 22345606. model.S(1281,1147) curated (PR #222)
- CDP-diacylglycerol (1-18:0, 2-16:1) + myo-inositol => 2 H+ + CMP + 1-phosphatidyl-1D-myo-inositol (1-18:0, 2-16:1) in the endoplasmic reticulum membrane. PI synthase (1-18:0, 2-16:1), ER membrane (EC 2.7.8.11), encoded by PIS1 [YPR113W]. PMID 22345606. model.S(1281,1148) curated (PR #222)
- CDP-diacylglycerol (1-18:1, 2-16:1) + myo-inositol => 2 H+ + CMP + 1-phosphatidyl-1D-myo-inositol (1-18:1, 2-16:1) in the endoplasmic reticulum membrane. PI synthase (1-18:1, 2-16:1), ER membrane (EC 2.7.8.11), encoded by PIS1 [YPR113W]. PMID 22345606. model.S(1281,1149) curated (PR #222)
- CDP-diacylglycerol (1-16:0, 2-18:1) + myo-inositol => 2 H+ + CMP + 1-phosphatidyl-1D-myo-inositol (1-16:0, 2-18:1) in the endoplasmic reticulum membrane. PI synthase (1-16:0, 2-18:1), ER membrane (EC 2.7.8.11), encoded by PIS1 [YPR113W]. PMID 22345606. model.S(1281,1150) curated (PR #222)
- CDP-diacylglycerol (1-16:1, 2-18:1) + myo-inositol => 2 H+ + CMP + 1-phosphatidyl-1D-myo-inositol (1-16:1, 2-18:1) in the endoplasmic reticulum membrane. PI synthase (1-16:1, 2-18:1), ER membrane (EC 2.7.8.11), encoded by PIS1 [YPR113W]. PMID 22345606. model.S(1281,1151) curated (PR #222)
- CDP-diacylglycerol (1-18:0, 2-18:1) + myo-inositol => 2 H+ + CMP + 1-phosphatidyl-1D-myo-inositol (1-18:0, 2-18:1) in the endoplasmic reticulum membrane. PI synthase (1-18:0, 2-18:1), ER membrane (EC 2.7.8.11), encoded by PIS1 [YPR113W]. PMID 22345606. model.S(1281,1152) curated (PR #222)
- CDP-diacylglycerol (1-18:1, 2-18:1) + myo-inositol => 2 H+ + CMP + 1-phosphatidyl-1D-myo-inositol (1-18:1, 2-18:1) in the endoplasmic reticulum membrane. PI synthase (1-18:1, 2-18:1), ER membrane (EC 2.7.8.11), encoded by PIS1 [YPR113W]. PMID 22345606. model.S(1281,1153) curated (PR #222)
- H+ + 1-phosphatidyl-1D-myo-inositol (1-16:0, 2-16:1) + ATP => ADP + 1-phosphatidyl-1D-myo-inositol 4-phosphate (1-16:0, 2-16:1) in the vacuolar membrane. phosphatidylinositol 4-kinase (1-16:0, 2-16:1), vacuolar membrane (EC 2.7.1.67), encoded by LSB6 [YJL100W]. PMID 22345606. model.S(1658,1512) curated (PR #222)
- H+ + ATP + 1-phosphatidyl-1D-myo-inositol (1-16:1, 2-16:1) => ADP + 1-phosphatidyl-1D-myo-inositol 4-phosphate (1-16:1, 2-16:1) in the vacuolar membrane. phosphatidylinositol 4-kinase (1-16:1, 2-16:1), vacuolar membrane (EC 2.7.1.67), encoded by LSB6 [YJL100W]. PMID 22345606. model.S(1658,1513) curated (PR #222)
- H+ + ATP + 1-phosphatidyl-1D-myo-inositol (1-18:0, 2-16:1) => ADP + 1-phosphatidyl-1D-myo-inositol 4-phosphate (1-18:0, 2-16:1) in the vacuolar membrane. phosphatidylinositol 4-kinase (1-18:0, 2-16:1), vacuolar membrane (EC 2.7.1.67), encoded by LSB6 [YJL100W]. PMID 22345606. model.S(1658,1514) curated (PR #222)
- H+ + ATP + 1-phosphatidyl-1D-myo-inositol (1-18:1, 2-16:1) => ADP + 1-phosphatidyl-1D-myo-inositol 4-phosphate (1-18:1, 2-16:1) in the vacuolar membrane. phosphatidylinositol 4-kinase (1-18:1, 2-16:1), vacuolar membrane (EC 2.7.1.67), encoded by LSB6 [YJL100W]. PMID 22345606. model.S(1658,1515) curated (PR #222)
- H+ + ATP + 1-phosphatidyl-1D-myo-inositol (1-16:0, 2-18:1) => ADP + 1-phosphatidyl-1D-myo-inositol 4-phosphate (1-16:0, 2-18:1) in the vacuolar membrane. phosphatidylinositol 4-kinase (1-16:0, 2-18:1), vacuolar membrane (EC 2.7.1.67), encoded by LSB6 [YJL100W]. PMID 22345606. model.S(1658,1516) curated (PR #222)
- H+ + ATP + 1-phosphatidyl-1D-myo-inositol (1-16:1, 2-18:1) => ADP + 1-phosphatidyl-1D-myo-inositol 4-phosphate (1-16:1, 2-18:1) in the vacuolar membrane. phosphatidylinositol 4-kinase (1-16:1, 2-18:1), vacuolar membrane (EC 2.7.1.67), encoded by LSB6 [YJL100W]. PMID 22345606. model.S(1658,1517) curated (PR #222)
- H+ + ATP + 1-phosphatidyl-1D-myo-inositol (1-18:0, 2-18:1) => ADP + 1-phosphatidyl-1D-myo-inositol 4-phosphate (1-18:0, 2-18:1) in the vacuolar membrane. phosphatidylinositol 4-kinase (1-18:0, 2-18:1), vacuolar membrane (EC 2.7.1.67), encoded by LSB6 [YJL100W]. PMID 22345606. model.S(1658,1518) curated (PR #222)
- H+ + ATP + 1-phosphatidyl-1D-myo-inositol (1-18:1, 2-18:1) => ADP + 1-phosphatidyl-1D-myo-inositol 4-phosphate (1-18:1, 2-18:1) in the vacuolar membrane. phosphatidylinositol 4-kinase (1-18:1, 2-18:1), vacuolar membrane (EC 2.7.1.67), encoded by LSB6 [YJL100W]. PMID 22345606. model.S(1658,1519) curated (PR #222)
- ATP + H+ + 1-phosphatidyl-1D-myo-inositol (1-16:0, 2-16:1) => ADP + 1-phosphatidyl-1D-myo-inositol 4-phosphate (1-16:0, 2-16:1) in the nucleus. phosphatidylinositol 4-kinase (1-16:0, 2-16:1), nucleus (EC 2.7.1.67), encoded by PIK1 [YNL267W]. PMID 22345606. model.S(607,1528) curated (PR #222)
- ATP + H+ + 1-phosphatidyl-1D-myo-inositol 4-phosphate (1-16:0, 2-16:1) => ADP + 1-phosphatidyl-1D-myo-inositol 4,5-bisphosphate (1-16:0, 2-16:1) in the nucleus. PI 4-P 5-kinase (1-16:0, 2-16:1), nucleus (EC 2.7.1.68), encoded by MSS4 [YDR208W]. PMID 22345606. model.S(607,1544) curated (PR #222)
- H2O + 1-phosphatidyl-1D-myo-inositol 4,5-bisphosphate (1-16:0, 2-16:1) => 1D-myo-inositol 1,4,5-trisphosphate + 6 H+ + diglyceride (1-16:0, 2-16:1) in the nucleus. PI 4,5-P2 phospholipase C (1-16:0, 2-16:1), nucleus (EC 3.1.4.11), encoded by PLC1 [YPL268W]. PMID 17382260. model.S(607,1764) curated (PR #222)
- 1D-myo-inositol 1,4,5-trisphosphate + ATP => 1D-myo-inositol 1,4,5,6-tetrakisphosphate + ADP + H+ in the nucleus. inositol-1,4,5-triphosphate 6-kinase, nucleus (EC 2.7.1.151), encoded by ARG82 [YDR173C]. PMID 11956213. KEGG R05800; MetaNetX MNXR109847. model.S(607,459) curated (PR #222)
- 1D-myo-inositol 1,4,5,6-tetrakisphosphate + ATP => ADP + H+ + myo-inositol 1,3,4,5,6-pentakisphosphate in the nucleus. inositol-1,4,5,6- tetrakisphosphate 3-kinase, nucleus (EC 2.7.1.151), encoded by ARG82 [YDR173C]. PMID 11956213. KEGG R05801; MetaNetX MNXR109848. model.S(607,458) curated (PR #222)
- ATP + myo-inositol 1,3,4,5,6-pentakisphosphate => ADP + H+ + myo-inositol hexakisphosphate in the nucleus. inositol-1,3,4,5,6-pentakisphosphate 2-kinase (EC 2.7.1.158), encoded by IPK1 [YDR315C]. PMID 10960485. KEGG R05202; MetaNetX MNXR109392. model.S(607,456) curated (PR #222)
- 1D-myo-inositol 1,4,5-trisphosphate + ATP => 1D-myo-inositol 1,3,4,5-tetrakisphosphate + ADP + H+ in the nucleus. inositol-1,4,5-trisphosphate 3-kinase, nucleus (EC 2.7.1.151), encoded by ARG82 [YDR173C]. PMID 11956213. KEGG R03433; MetaNetX MNXR108166. model.S(607,460) curated (PR #222)
- 1D-myo-inositol 1,3,4,5-tetrakisphosphate + ATP => ADP + H+ + myo-inositol 1,3,4,5,6-pentakisphosphate in the nucleus. inositol-1,3,4,5-triphosphate 6-kinase, nucleus (EC 2.7.1.151), encoded by ARG82 [YDR173C]. PMID 11956213. KEGG R10953; MetaNetX MNXR114260. model.S(607,457) curated (PR #222)
- ATP + H+ + 1-phosphatidyl-1D-myo-inositol (1-16:1, 2-16:1) => ADP + 1-phosphatidyl-1D-myo-inositol 4-phosphate (1-16:1, 2-16:1) in the nucleus. phosphatidylinositol 4-kinase (1-16:1, 2-16:1), nucleus (EC 2.7.1.67), encoded by PIK1 [YNL267W]. PMID 22345606. model.S(607,1529) curated (PR #222)
- ATP + H+ + 1-phosphatidyl-1D-myo-inositol 4-phosphate (1-16:1, 2-16:1) => ADP + 1-phosphatidyl-1D-myo-inositol 4,5-bisphosphate (1-16:1, 2-16:1) in the nucleus. PI 4-P 5-kinase (1-16:1, 2-16:1), nucleus (EC 2.7.1.68), encoded by MSS4 [YDR208W]. PMID 22345606. model.S(607,1545) curated (PR #222)
- H2O + 1-phosphatidyl-1D-myo-inositol 4,5-bisphosphate (1-16:1, 2-16:1) => 1D-myo-inositol 1,4,5-trisphosphate + 6 H+ + diglyceride (1-16:1, 2-16:1) in the nucleus. PI 4,5-P2 phospholipase C (1-16:1, 2-16:1), nucleus (EC 3.1.4.11), encoded by PLC1 [YPL268W]. PMID 17382260. model.S(607,1765) curated (PR #222)
- ATP + H+ + 1-phosphatidyl-1D-myo-inositol (1-18:0, 2-16:1) => ADP + 1-phosphatidyl-1D-myo-inositol 4-phosphate (1-18:0, 2-16:1) in the nucleus. phosphatidylinositol 4-kinase (1-18:0, 2-16:1), nucleus (EC 2.7.1.67), encoded by PIK1 [YNL267W]. PMID 22345606. model.S(607,1530) curated (PR #222)
- ATP + H+ + 1-phosphatidyl-1D-myo-inositol 4-phosphate (1-18:0, 2-16:1) => ADP + 1-phosphatidyl-1D-myo-inositol 4,5-bisphosphate (1-18:0, 2-16:1) in the nucleus. PI 4-P 5-kinase (1-18:0, 2-16:1), nucleus (EC 2.7.1.68), encoded by MSS4 [YDR208W]. PMID 22345606. model.S(607,1546) curated (PR #222)
- H2O + 1-phosphatidyl-1D-myo-inositol 4,5-bisphosphate (1-18:0, 2-16:1) => 1D-myo-inositol 1,4,5-trisphosphate + 6 H+ + diglyceride (1-18:0, 2-16:1) in the nucleus. PI 4,5-P2 phospholipase C (1-18:0, 2-16:1), nucleus (EC 3.1.4.11), encoded by PLC1 [YPL268W]. PMID 17382260. model.S(607,1766) curated (PR #222)
- ATP + H+ + 1-phosphatidyl-1D-myo-inositol (1-18:1, 2-16:1) => ADP + 1-phosphatidyl-1D-myo-inositol 4-phosphate (1-18:1, 2-16:1) in the nucleus. phosphatidylinositol 4-kinase (1-18:1, 2-16:1), nucleus (EC 2.7.1.67), encoded by PIK1 [YNL267W]. PMID 22345606. model.S(607,1531) curated (PR #222)
- ATP + H+ + 1-phosphatidyl-1D-myo-inositol 4-phosphate (1-18:1, 2-16:1) => ADP + 1-phosphatidyl-1D-myo-inositol 4,5-bisphosphate (1-18:1, 2-16:1) in the nucleus. PI 4-P 5-kinase (1-18:1, 2-16:1), nucleus (EC 2.7.1.68), encoded by MSS4 [YDR208W]. PMID 22345606. model.S(607,1547) curated (PR #222)
- H2O + 1-phosphatidyl-1D-myo-inositol 4,5-bisphosphate (1-18:1, 2-16:1) => 1D-myo-inositol 1,4,5-trisphosphate + 6 H+ + diglyceride (1-18:1, 2-16:1) in the nucleus. PI 4,5-P2 phospholipase C (1-18:1, 2-16:1), nucleus (EC 3.1.4.11), encoded by PLC1 [YPL268W]. PMID 17382260. model.S(607,1767) curated (PR #222)
- ATP + H+ + 1-phosphatidyl-1D-myo-inositol (1-16:0, 2-18:1) => ADP + 1-phosphatidyl-1D-myo-inositol 4-phosphate (1-16:0, 2-18:1) in the nucleus. phosphatidylinositol 4-kinase (1-16:0, 2-18:1), nucleus (EC 2.7.1.67), encoded by PIK1 [YNL267W]. PMID 22345606. model.S(607,1532) curated (PR #222)
- ATP + H+ + 1-phosphatidyl-1D-myo-inositol 4-phosphate (1-16:0, 2-18:1) => ADP + 1-phosphatidyl-1D-myo-inositol 4,5-bisphosphate (1-16:0, 2-18:1) in the nucleus. PI 4-P 5-kinase (1-16:0, 2-18:1), nucleus (EC 2.7.1.68), encoded by MSS4 [YDR208W]. PMID 22345606. model.S(607,1548) curated (PR #222)
- H2O + 1-phosphatidyl-1D-myo-inositol 4,5-bisphosphate (1-16:0, 2-18:1) => 1D-myo-inositol 1,4,5-trisphosphate + 6 H+ + diglyceride (1-16:0, 2-18:1) in the nucleus. PI 4,5-P2 phospholipase C (1-16:0, 2-18:1), nucleus (EC 3.1.4.11), encoded by PLC1 [YPL268W]. PMID 17382260. model.S(607,1768) curated (PR #222)
- ATP + H+ + 1-phosphatidyl-1D-myo-inositol (1-16:1, 2-18:1) => ADP + 1-phosphatidyl-1D-myo-inositol 4-phosphate (1-16:1, 2-18:1) in the nucleus. phosphatidylinositol 4-kinase (1-16:1, 2-18:1), nucleus (EC 2.7.1.67), encoded by PIK1 [YNL267W]. PMID 22345606. model.S(607,1533) curated (PR #222)
- ATP + H+ + 1-phosphatidyl-1D-myo-inositol 4-phosphate (1-16:1, 2-18:1) => ADP + 1-phosphatidyl-1D-myo-inositol 4,5-bisphosphate (1-16:1, 2-18:1) in the nucleus. PI 4-P 5-kinase (1-16:1, 2-18:1), nucleus (EC 2.7.1.68), encoded by MSS4 [YDR208W]. PMID 22345606. model.S(607,1549) curated (PR #222)
- H2O + 1-phosphatidyl-1D-myo-inositol 4,5-bisphosphate (1-16:1, 2-18:1) => 1D-myo-inositol 1,4,5-trisphosphate + 6 H+ + diglyceride (1-16:1, 2-18:1) in the nucleus. PI 4,5-P2 phospholipase C (1-16:1, 2-18:1), nucleus (EC 3.1.4.11), encoded by PLC1 [YPL268W]. PMID 17382260. model.S(607,1769) curated (PR #222)
- ATP + H+ + 1-phosphatidyl-1D-myo-inositol (1-18:0, 2-18:1) => ADP + 1-phosphatidyl-1D-myo-inositol 4-phosphate (1-18:0, 2-18:1) in the nucleus. phosphatidylinositol 4-kinase (1-18:0, 2-18:1), nucleus (EC 2.7.1.67), encoded by PIK1 [YNL267W]. PMID 22345606. model.S(607,1534) curated (PR #222)
- ATP + H+ + 1-phosphatidyl-1D-myo-inositol 4-phosphate (1-18:0, 2-18:1) => ADP + 1-phosphatidyl-1D-myo-inositol 4,5-bisphosphate (1-18:0, 2-18:1) in the nucleus. PI 4-P 5-kinase (1-18:0, 2-18:1), nucleus (EC 2.7.1.68), encoded by MSS4 [YDR208W]. PMID 22345606. model.S(607,1550) curated (PR #222)
- H2O + 1-phosphatidyl-1D-myo-inositol 4,5-bisphosphate (1-18:0, 2-18:1) => 1D-myo-inositol 1,4,5-trisphosphate + 6 H+ + diglyceride (1-18:0, 2-18:1) in the nucleus. PI 4,5-P2 phospholipase C (1-18:0, 2-18:1), nucleus (EC 3.1.4.11), encoded by PLC1 [YPL268W]. PMID 17382260. model.S(607,1770) curated (PR #222)
- ATP + H+ + 1-phosphatidyl-1D-myo-inositol (1-18:1, 2-18:1) => ADP + 1-phosphatidyl-1D-myo-inositol 4-phosphate (1-18:1, 2-18:1) in the nucleus. phosphatidylinositol 4-kinase (1-18:1, 2-18:1), nucleus (EC 2.7.1.67), encoded by PIK1 [YNL267W]. PMID 22345606. model.S(607,1535) curated (PR #222)
- ATP + H+ + 1-phosphatidyl-1D-myo-inositol 4-phosphate (1-18:1, 2-18:1) => ADP + 1-phosphatidyl-1D-myo-inositol 4,5-bisphosphate (1-18:1, 2-18:1) in the nucleus. PI 4-P 5-kinase (1-18:1, 2-18:1), nucleus (EC 2.7.1.68), encoded by MSS4 [YDR208W]. PMID 22345606. model.S(607,1551) curated (PR #222)
- H2O + 1-phosphatidyl-1D-myo-inositol 4,5-bisphosphate (1-18:1, 2-18:1) => 1D-myo-inositol 1,4,5-trisphosphate + 6 H+ + diglyceride (1-18:1, 2-18:1) in the nucleus. PI 4,5-P2 phospholipase C (1-18:1, 2-18:1), nucleus (EC 3.1.4.11), encoded by PLC1 [YPL268W]. PMID 17382260. model.S(607,1771) curated (PR #222)
- H+ + 1-phosphatidyl-1D-myo-inositol (1-16:0, 2-16:1) + ATP => ADP + 1-phosphatidyl-1D-myo-inositol 3-phosphate (1-16:0, 2-16:1) in the vacuolar membrane. phosphatidylinositol 3-kinase (1-16:0, 2-16:1), vacuolar membrane (EC 2.7.1.137, 2.7.11.1), encoded by (VPS15 [YBR097W] and VPS34 [YLR240W]) or (VPS15 [YBR097W] and VPS34 [YLR240W] and VPS30 [YPL120W] and VPS38 [YLR360W]) or (VPS15 [YBR097W] and VPS34 [YLR240W] and ATG14 [YBR128C] and VPS30 [YPL120W] and ATG38 [YLR211C]). PMID 22345606. model.S(1658,1536) curated (PR #222)
- H+ + ATP + 1-phosphatidyl-1D-myo-inositol 3-phosphate (1-16:0, 2-16:1) => ADP + 1-phosphatidyl-1D-myo-inositol 3,5-bisphosphate (1-16:0, 2-16:1) in the vacuolar membrane. PI 3-P 5-kinase (1-16:0, 2-16:1), vacuolar membrane (EC 2.7.1.150), encoded by FAB1 [YFR019W]. PMID 22345606. model.S(1658,1560) curated (PR #222)
- H2O + 1-phosphatidyl-1D-myo-inositol 3,5-bisphosphate (1-16:0, 2-16:1) => phosphate + 2 H+ + 1-phosphatidyl-1D-myo-inositol 3-phosphate (1-16:0, 2-16:1) in the vacuolar membrane. PI 3,5-P2 phosphatase (1-16:0, 2-16:1), vacuolar membrane (EC 3.1.3.-), encoded by FAB1 [YFR019W] and FIG4 [YNL325C] and ATG18 [YFR021W] and VAC7 [YNL054W] and VAC14 [YLR386W]. PMID 22345606. model.S(1658,1890) curated (PR #222)
- H+ + ATP + 1-phosphatidyl-1D-myo-inositol (1-16:1, 2-16:1) => ADP + 1-phosphatidyl-1D-myo-inositol 3-phosphate (1-16:1, 2-16:1) in the vacuolar membrane. phosphatidylinositol 3-kinase (1-16:1, 2-16:1), vacuolar membrane (EC 2.7.1.137, 2.7.11.1), encoded by (VPS15 [YBR097W] and VPS34 [YLR240W]) or (VPS15 [YBR097W] and VPS34 [YLR240W] and VPS30 [YPL120W] and VPS38 [YLR360W]) or (VPS15 [YBR097W] and VPS34 [YLR240W] and ATG14 [YBR128C] and VPS30 [YPL120W] and ATG38 [YLR211C]). PMID 22345606. model.S(1658,1537) curated (PR #222)
- H+ + ATP + 1-phosphatidyl-1D-myo-inositol 3-phosphate (1-16:1, 2-16:1) => ADP + 1-phosphatidyl-1D-myo-inositol 3,5-bisphosphate (1-16:1, 2-16:1) in the vacuolar membrane. PI 3-P 5-kinase (1-16:1, 2-16:1), vacuolar membrane (EC 2.7.1.150), encoded by FAB1 [YFR019W]. PMID 22345606. model.S(1658,1561) curated (PR #222)
- H2O + 1-phosphatidyl-1D-myo-inositol 3,5-bisphosphate (1-16:1, 2-16:1) => phosphate + 2 H+ + 1-phosphatidyl-1D-myo-inositol 3-phosphate (1-16:1, 2-16:1) in the vacuolar membrane. PI 3,5-P2 phosphatase (1-16:1, 2-16:1), vacuolar membrane (EC 3.1.3.-), encoded by FAB1 [YFR019W] and FIG4 [YNL325C] and ATG18 [YFR021W] and VAC7 [YNL054W] and VAC14 [YLR386W]. PMID 22345606. model.S(1658,1891) curated (PR #222)
- H+ + ATP + 1-phosphatidyl-1D-myo-inositol (1-18:0, 2-16:1) => ADP + 1-phosphatidyl-1D-myo-inositol 3-phosphate (1-18:0, 2-16:1) in the vacuolar membrane. phosphatidylinositol 3-kinase (1-18:0, 2-16:1), vacuolar membrane (EC 2.7.1.137, 2.7.11.1), encoded by (VPS15 [YBR097W] and VPS34 [YLR240W]) or (VPS15 [YBR097W] and VPS34 [YLR240W] and VPS30 [YPL120W] and VPS38 [YLR360W]) or (VPS15 [YBR097W] and VPS34 [YLR240W] and ATG14 [YBR128C] and VPS30 [YPL120W] and ATG38 [YLR211C]). PMID 22345606. model.S(1658,1538) curated (PR #222)
- H+ + ATP + 1-phosphatidyl-1D-myo-inositol 3-phosphate (1-18:0, 2-16:1) => ADP + 1-phosphatidyl-1D-myo-inositol 3,5-bisphosphate (1-18:0, 2-16:1) in the vacuolar membrane. PI 3-P 5-kinase (1-18:0, 2-16:1), vacuolar membrane (EC 2.7.1.150), encoded by FAB1 [YFR019W]. PMID 22345606. model.S(1658,1562) curated (PR #222)
- H2O + 1-phosphatidyl-1D-myo-inositol 3,5-bisphosphate (1-18:0, 2-16:1) => phosphate + 2 H+ + 1-phosphatidyl-1D-myo-inositol 3-phosphate (1-18:0, 2-16:1) in the vacuolar membrane. PI 3,5-P2 phosphatase (1-18:0, 2-16:1), vacuolar membrane (EC 3.1.3.-), encoded by FAB1 [YFR019W] and FIG4 [YNL325C] and ATG18 [YFR021W] and VAC7 [YNL054W] and VAC14 [YLR386W]. PMID 22345606. model.S(1658,1892) curated (PR #222)
- H+ + ATP + 1-phosphatidyl-1D-myo-inositol (1-18:1, 2-16:1) => ADP + 1-phosphatidyl-1D-myo-inositol 3-phosphate (1-18:1, 2-16:1) in the vacuolar membrane. phosphatidylinositol 3-kinase (1-18:1, 2-16:1), vacuolar membrane (EC 2.7.1.137, 2.7.11.1), encoded by (VPS15 [YBR097W] and VPS34 [YLR240W]) or (VPS15 [YBR097W] and VPS34 [YLR240W] and VPS30 [YPL120W] and VPS38 [YLR360W]) or (VPS15 [YBR097W] and VPS34 [YLR240W] and ATG14 [YBR128C] and VPS30 [YPL120W] and ATG38 [YLR211C]). PMID 22345606. model.S(1658,1539) curated (PR #222)
- H+ + ATP + 1-phosphatidyl-1D-myo-inositol 3-phosphate (1-18:1, 2-16:1) => ADP + 1-phosphatidyl-1D-myo-inositol 3,5-bisphosphate (1-18:1, 2-16:1) in the vacuolar membrane. PI 3-P 5-kinase (1-18:1, 2-16:1), vacuolar membrane (EC 2.7.1.150), encoded by FAB1 [YFR019W]. PMID 22345606. model.S(1658,1563) curated (PR #222)
- H2O + 1-phosphatidyl-1D-myo-inositol 3,5-bisphosphate (1-18:1, 2-16:1) => phosphate + 2 H+ + 1-phosphatidyl-1D-myo-inositol 3-phosphate (1-18:1, 2-16:1) in the vacuolar membrane. PI 3,5-P2 phosphatase (1-18:1, 2-16:1), vacuolar membrane (EC 3.1.3.-), encoded by FAB1 [YFR019W] and FIG4 [YNL325C] and ATG18 [YFR021W] and VAC7 [YNL054W] and VAC14 [YLR386W]. PMID 22345606. model.S(1658,1893) curated (PR #222)
- H+ + ATP + 1-phosphatidyl-1D-myo-inositol (1-16:0, 2-18:1) => ADP + 1-phosphatidyl-1D-myo-inositol 3-phosphate (1-16:0, 2-18:1) in the vacuolar membrane. phosphatidylinositol 3-kinase (1-16:0, 2-18:1), vacuolar membrane (EC 2.7.1.137, 2.7.11.1), encoded by (VPS15 [YBR097W] and VPS34 [YLR240W]) or (VPS15 [YBR097W] and VPS34 [YLR240W] and VPS30 [YPL120W] and VPS38 [YLR360W]) or (VPS15 [YBR097W] and VPS34 [YLR240W] and ATG14 [YBR128C] and VPS30 [YPL120W] and ATG38 [YLR211C]). PMID 22345606. model.S(1658,1540) curated (PR #222)
- H+ + ATP + 1-phosphatidyl-1D-myo-inositol 3-phosphate (1-16:0, 2-18:1) => ADP + 1-phosphatidyl-1D-myo-inositol 3,5-bisphosphate (1-16:0, 2-18:1) in the vacuolar membrane. PI 3-P 5-kinase (1-16:0, 2-18:1), vacuolar membrane (EC 2.7.1.150), encoded by FAB1 [YFR019W]. PMID 22345606. model.S(1658,1564) curated (PR #222)
- H2O + 1-phosphatidyl-1D-myo-inositol 3,5-bisphosphate (1-16:0, 2-18:1) => phosphate + 2 H+ + 1-phosphatidyl-1D-myo-inositol 3-phosphate (1-16:0, 2-18:1) in the vacuolar membrane. PI 3,5-P2 phosphatase (1-16:0, 2-18:1), vacuolar membrane (EC 3.1.3.-), encoded by FAB1 [YFR019W] and FIG4 [YNL325C] and ATG18 [YFR021W] and VAC7 [YNL054W] and VAC14 [YLR386W]. PMID 22345606. model.S(1658,1894) curated (PR #222)
- H+ + ATP + 1-phosphatidyl-1D-myo-inositol (1-16:1, 2-18:1) => ADP + 1-phosphatidyl-1D-myo-inositol 3-phosphate (1-16:1, 2-18:1) in the vacuolar membrane. phosphatidylinositol 3-kinase (1-16:1, 2-18:1), vacuolar membrane (EC 2.7.1.137, 2.7.11.1), encoded by (VPS15 [YBR097W] and VPS34 [YLR240W]) or (VPS15 [YBR097W] and VPS34 [YLR240W] and VPS30 [YPL120W] and VPS38 [YLR360W]) or (VPS15 [YBR097W] and VPS34 [YLR240W] and ATG14 [YBR128C] and VPS30 [YPL120W] and ATG38 [YLR211C]). PMID 22345606. model.S(1658,1541) curated (PR #222)
- H+ + ATP + 1-phosphatidyl-1D-myo-inositol 3-phosphate (1-16:1, 2-18:1) => ADP + 1-phosphatidyl-1D-myo-inositol 3,5-bisphosphate (1-16:1, 2-18:1) in the vacuolar membrane. PI 3-P 5-kinase (1-16:1, 2-18:1), vacuolar membrane (EC 2.7.1.150), encoded by FAB1 [YFR019W]. PMID 22345606. model.S(1658,1565) curated (PR #222)
- H2O + 1-phosphatidyl-1D-myo-inositol 3,5-bisphosphate (1-16:1, 2-18:1) => phosphate + 2 H+ + 1-phosphatidyl-1D-myo-inositol 3-phosphate (1-16:1, 2-18:1) in the vacuolar membrane. PI 3,5-P2 phosphatase (1-16:1, 2-18:1), vacuolar membrane (EC 3.1.3.-), encoded by FAB1 [YFR019W] and FIG4 [YNL325C] and ATG18 [YFR021W] and VAC7 [YNL054W] and VAC14 [YLR386W]. PMID 22345606. model.S(1658,1895) curated (PR #222)
- H+ + ATP + 1-phosphatidyl-1D-myo-inositol (1-18:0, 2-18:1) => ADP + 1-phosphatidyl-1D-myo-inositol 3-phosphate (1-18:0, 2-18:1) in the vacuolar membrane. phosphatidylinositol 3-kinase (1-18:0, 2-18:1), vacuolar membrane (EC 2.7.1.137, 2.7.11.1), encoded by (VPS15 [YBR097W] and VPS34 [YLR240W]) or (VPS15 [YBR097W] and VPS34 [YLR240W] and VPS30 [YPL120W] and VPS38 [YLR360W]) or (VPS15 [YBR097W] and VPS34 [YLR240W] and ATG14 [YBR128C] and VPS30 [YPL120W] and ATG38 [YLR211C]). PMID 22345606. model.S(1658,1542) curated (PR #222)
- H+ + ATP + 1-phosphatidyl-1D-myo-inositol 3-phosphate (1-18:0, 2-18:1) => ADP + 1-phosphatidyl-1D-myo-inositol 3,5-bisphosphate (1-18:0, 2-18:1) in the vacuolar membrane. PI 3-P 5-kinase (1-18:0, 2-18:1), vacuolar membrane (EC 2.7.1.150), encoded by FAB1 [YFR019W]. PMID 22345606. model.S(1658,1566) curated (PR #222)
- H2O + 1-phosphatidyl-1D-myo-inositol 3,5-bisphosphate (1-18:0, 2-18:1) => phosphate + 2 H+ + 1-phosphatidyl-1D-myo-inositol 3-phosphate (1-18:0, 2-18:1) in the vacuolar membrane. PI 3,5-P2 phosphatase (1-18:0, 2-18:1), vacuolar membrane (EC 3.1.3.-), encoded by FAB1 [YFR019W] and FIG4 [YNL325C] and ATG18 [YFR021W] and VAC7 [YNL054W] and VAC14 [YLR386W]. PMID 22345606. model.S(1658,1896) curated (PR #222)
- H+ + ATP + 1-phosphatidyl-1D-myo-inositol (1-18:1, 2-18:1) => ADP + 1-phosphatidyl-1D-myo-inositol 3-phosphate (1-18:1, 2-18:1) in the vacuolar membrane. phosphatidylinositol 3-kinase (1-18:1, 2-18:1), vacuolar membrane (EC 2.7.1.137, 2.7.11.1), encoded by (VPS15 [YBR097W] and VPS34 [YLR240W]) or (VPS15 [YBR097W] and VPS34 [YLR240W] and VPS30 [YPL120W] and VPS38 [YLR360W]) or (VPS15 [YBR097W] and VPS34 [YLR240W] and ATG14 [YBR128C] and VPS30 [YPL120W] and ATG38 [YLR211C]). PMID 22345606. model.S(1658,1543) curated (PR #222)
- H+ + ATP + 1-phosphatidyl-1D-myo-inositol 3-phosphate (1-18:1, 2-18:1) => ADP + 1-phosphatidyl-1D-myo-inositol 3,5-bisphosphate (1-18:1, 2-18:1) in the vacuolar membrane. PI 3-P 5-kinase (1-18:1, 2-18:1), vacuolar membrane (EC 2.7.1.150), encoded by FAB1 [YFR019W]. PMID 22345606. model.S(1658,1567) curated (PR #222)
- H2O + 1-phosphatidyl-1D-myo-inositol 3,5-bisphosphate (1-18:1, 2-18:1) => phosphate + 2 H+ + 1-phosphatidyl-1D-myo-inositol 3-phosphate (1-18:1, 2-18:1) in the vacuolar membrane. PI 3,5-P2 phosphatase (1-18:1, 2-18:1), vacuolar membrane (EC 3.1.3.-), encoded by FAB1 [YFR019W] and FIG4 [YNL325C] and ATG18 [YFR021W] and VAC7 [YNL054W] and VAC14 [YLR386W]. PMID 22345606. model.S(1658,1897) curated (PR #222)
- H2O + 1-phosphatidyl-1D-myo-inositol 4,5-bisphosphate (1-16:0, 2-16:1) => 6 H+ + diglyceride (1-16:0, 2-16:1) + 1D-myo-inositol 1,4,5-trisphosphate in the cytoplasm. PI 4,5-P2 phospholipase C (1-16:0, 2-16:1), cytoplasm (EC 3.1.4.11), encoded by PLC1 [YPL268W]. PMID 17382260. model.S(601,1756) curated (PR #222)
- H2O + 1-phosphatidyl-1D-myo-inositol 4,5-bisphosphate (1-16:1, 2-16:1) => 6 H+ + 1D-myo-inositol 1,4,5-trisphosphate + diglyceride (1-16:1, 2-16:1) in the cytoplasm. PI 4,5-P2 phospholipase C (1-16:1, 2-16:1), cytoplasm (EC 3.1.4.11), encoded by PLC1 [YPL268W]. PMID 17382260. model.S(601,1757) curated (PR #222)
- H2O + 1-phosphatidyl-1D-myo-inositol 4,5-bisphosphate (1-18:0, 2-16:1) => 6 H+ + 1D-myo-inositol 1,4,5-trisphosphate + diglyceride (1-18:0, 2-16:1) in the cytoplasm. PI 4,5-P2 phospholipase C (1-18:0, 2-16:1), cytoplasm (EC 3.1.4.11), encoded by PLC1 [YPL268W]. PMID 17382260. model.S(601,1758) curated (PR #222)
- H2O + 1-phosphatidyl-1D-myo-inositol 4,5-bisphosphate (1-18:1, 2-16:1) => 6 H+ + 1D-myo-inositol 1,4,5-trisphosphate + diglyceride (1-18:1, 2-16:1) in the cytoplasm. PI 4,5-P2 phospholipase C (1-18:1, 2-16:1), cytoplasm (EC 3.1.4.11), encoded by PLC1 [YPL268W]. PMID 17382260. model.S(601,1759) curated (PR #222)
- H2O + 1-phosphatidyl-1D-myo-inositol 4,5-bisphosphate (1-16:0, 2-18:1) => 6 H+ + 1D-myo-inositol 1,4,5-trisphosphate + diglyceride (1-16:0, 2-18:1) in the cytoplasm. PI 4,5-P2 phospholipase C (1-16:0, 2-18:1), cytoplasm (EC 3.1.4.11), encoded by PLC1 [YPL268W]. PMID 17382260. model.S(601,1760) curated (PR #222)
- H2O + 1-phosphatidyl-1D-myo-inositol 4,5-bisphosphate (1-16:1, 2-18:1) => 6 H+ + 1D-myo-inositol 1,4,5-trisphosphate + diglyceride (1-16:1, 2-18:1) in the cytoplasm. PI 4,5-P2 phospholipase C (1-16:1, 2-18:1), cytoplasm (EC 3.1.4.11), encoded by PLC1 [YPL268W]. PMID 17382260. model.S(601,1761) curated (PR #222)
- H2O + 1-phosphatidyl-1D-myo-inositol 4,5-bisphosphate (1-18:0, 2-18:1) => 6 H+ + 1D-myo-inositol 1,4,5-trisphosphate + diglyceride (1-18:0, 2-18:1) in the cytoplasm. PI 4,5-P2 phospholipase C (1-18:0, 2-18:1), cytoplasm (EC 3.1.4.11), encoded by PLC1 [YPL268W]. PMID 17382260. model.S(601,1762) curated (PR #222)
- H2O + 1-phosphatidyl-1D-myo-inositol 4,5-bisphosphate (1-18:1, 2-18:1) => 6 H+ + 1D-myo-inositol 1,4,5-trisphosphate + diglyceride (1-18:1, 2-18:1) in the cytoplasm. PI 4,5-P2 phospholipase C (1-18:1, 2-18:1), cytoplasm (EC 3.1.4.11), encoded by PLC1 [YPL268W]. PMID 17382260. model.S(601,1763) curated (PR #222)
- H2O + 1-phosphatidyl-1D-myo-inositol 3-phosphate (1-16:0, 2-16:1) => 2 H+ + phosphate + 1-phosphatidyl-1D-myo-inositol (1-16:0, 2-16:1) in the endoplasmic reticulum membrane. PI 3-P phosphatase (1-16:0, 2-16:1), ER membrane (EC 3.1.3.-), encoded by SAC1 [YKL212W]. PMID 22345606. model.S(1281,1802) curated (PR #222)
- H2O + 1-phosphatidyl-1D-myo-inositol 3-phosphate (1-16:1, 2-16:1) => 2 H+ + phosphate + 1-phosphatidyl-1D-myo-inositol (1-16:1, 2-16:1) in the endoplasmic reticulum membrane. PI 3-P phosphatase (1-16:1, 2-16:1), ER membrane (EC 3.1.3.-), encoded by SAC1 [YKL212W]. PMID 22345606. model.S(1281,1803) curated (PR #222)
- H2O + 1-phosphatidyl-1D-myo-inositol 3-phosphate (1-18:0, 2-16:1) => 2 H+ + phosphate + 1-phosphatidyl-1D-myo-inositol (1-18:0, 2-16:1) in the endoplasmic reticulum membrane. PI 3-P phosphatase (1-18:0, 2-16:1), ER membrane (EC 3.1.3.-), encoded by SAC1 [YKL212W]. PMID 22345606. model.S(1281,1804) curated (PR #222)
- H2O + 1-phosphatidyl-1D-myo-inositol 3-phosphate (1-18:1, 2-16:1) => 2 H+ + phosphate + 1-phosphatidyl-1D-myo-inositol (1-18:1, 2-16:1) in the endoplasmic reticulum membrane. PI 3-P phosphatase (1-18:1, 2-16:1), ER membrane (EC 3.1.3.-), encoded by SAC1 [YKL212W]. PMID 22345606. model.S(1281,1805) curated (PR #222)
- H2O + 1-phosphatidyl-1D-myo-inositol 3-phosphate (1-16:0, 2-18:1) => 2 H+ + phosphate + 1-phosphatidyl-1D-myo-inositol (1-16:0, 2-18:1) in the endoplasmic reticulum membrane. PI 3-P phosphatase (1-16:0, 2-18:1), ER membrane (EC 3.1.3.-), encoded by SAC1 [YKL212W]. PMID 22345606. model.S(1281,1806) curated (PR #222)
- H2O + 1-phosphatidyl-1D-myo-inositol 3-phosphate (1-16:1, 2-18:1) => 2 H+ + phosphate + 1-phosphatidyl-1D-myo-inositol (1-16:1, 2-18:1) in the endoplasmic reticulum membrane. PI 3-P phosphatase (1-16:1, 2-18:1), ER membrane (EC 3.1.3.-), encoded by SAC1 [YKL212W]. PMID 22345606. model.S(1281,1807) curated (PR #222)
- H2O + 1-phosphatidyl-1D-myo-inositol 3-phosphate (1-18:0, 2-18:1) => 2 H+ + phosphate + 1-phosphatidyl-1D-myo-inositol (1-18:0, 2-18:1) in the endoplasmic reticulum membrane. PI 3-P phosphatase (1-18:0, 2-18:1), ER membrane (EC 3.1.3.-), encoded by SAC1 [YKL212W]. PMID 22345606. model.S(1281,1808) curated (PR #222)
- H2O + 1-phosphatidyl-1D-myo-inositol 3-phosphate (1-18:1, 2-18:1) => 2 H+ + phosphate + 1-phosphatidyl-1D-myo-inositol (1-18:1, 2-18:1) in the endoplasmic reticulum membrane. PI 3-P phosphatase (1-18:1, 2-18:1), ER membrane (EC 3.1.3.-), encoded by SAC1 [YKL212W]. PMID 22345606. model.S(1281,1809) curated (PR #222)
- H2O + 1-phosphatidyl-1D-myo-inositol 3-phosphate (1-16:0, 2-16:1) => phosphate + 2 H+ + 1-phosphatidyl-1D-myo-inositol (1-16:0, 2-16:1) in the Golgi membrane. PI 3-P phosphatase (1-16:0, 2-16:1), Golgi membrane (EC 3.1.3.-), encoded by SAC1 [YKL212W]. PMID 22345606. model.S(1640,1810) curated (PR #222)
- H+ + 1-phosphatidyl-1D-myo-inositol (1-16:0, 2-16:1) + ATP => ADP + 1-phosphatidyl-1D-myo-inositol 4-phosphate (1-16:0, 2-16:1) in the Golgi membrane. phosphatidylinositol 4-kinase (1-16:0, 2-16:1), Golgi membrane (EC 2.7.1.67), encoded by FRQ1 [YDR373W] and PIK1 [YNL267W]. PMID 22345606. model.S(1640,1520) curated (PR #222)
- H2O + 1-phosphatidyl-1D-myo-inositol 4-phosphate (1-16:0, 2-16:1) => phosphate + 2 H+ + 1-phosphatidyl-1D-myo-inositol (1-16:0, 2-16:1) in the Golgi membrane. PI 4-P phosphatase (1-16:0, 2-16:1), Golgi membrane (EC 3.1.3.-), encoded by SAC1 [YKL212W]. PMID 22345606. model.S(1640,1842) curated (PR #222)
- H2O + 1-phosphatidyl-1D-myo-inositol 3-phosphate (1-16:1, 2-16:1) => phosphate + 2 H+ + 1-phosphatidyl-1D-myo-inositol (1-16:1, 2-16:1) in the Golgi membrane. PI 3-P phosphatase (1-16:1, 2-16:1), Golgi membrane (EC 3.1.3.-), encoded by SAC1 [YKL212W]. PMID 22345606. model.S(1640,1811) curated (PR #222)
- H+ + ATP + 1-phosphatidyl-1D-myo-inositol (1-16:1, 2-16:1) => ADP + 1-phosphatidyl-1D-myo-inositol 4-phosphate (1-16:1, 2-16:1) in the Golgi membrane. phosphatidylinositol 4-kinase (1-16:1, 2-16:1), Golgi membrane (EC 2.7.1.67), encoded by FRQ1 [YDR373W] and PIK1 [YNL267W]. PMID 22345606. model.S(1640,1521) curated (PR #222)
- H2O + 1-phosphatidyl-1D-myo-inositol 4-phosphate (1-16:1, 2-16:1) => phosphate + 2 H+ + 1-phosphatidyl-1D-myo-inositol (1-16:1, 2-16:1) in the Golgi membrane. PI 4-P phosphatase (1-16:1, 2-16:1), Golgi membrane (EC 3.1.3.-), encoded by SAC1 [YKL212W]. PMID 22345606. model.S(1640,1843) curated (PR #222)
- H2O + 1-phosphatidyl-1D-myo-inositol 3-phosphate (1-18:0, 2-16:1) => phosphate + 2 H+ + 1-phosphatidyl-1D-myo-inositol (1-18:0, 2-16:1) in the Golgi membrane. PI 3-P phosphatase (1-18:0, 2-16:1), Golgi membrane (EC 3.1.3.-), encoded by SAC1 [YKL212W]. PMID 22345606. model.S(1640,1812) curated (PR #222)
- H+ + ATP + 1-phosphatidyl-1D-myo-inositol (1-18:0, 2-16:1) => ADP + 1-phosphatidyl-1D-myo-inositol 4-phosphate (1-18:0, 2-16:1) in the Golgi membrane. phosphatidylinositol 4-kinase (1-18:0, 2-16:1), Golgi membrane (EC 2.7.1.67), encoded by FRQ1 [YDR373W] and PIK1 [YNL267W]. PMID 22345606. model.S(1640,1522) curated (PR #222)
- H2O + 1-phosphatidyl-1D-myo-inositol 4-phosphate (1-18:0, 2-16:1) => phosphate + 2 H+ + 1-phosphatidyl-1D-myo-inositol (1-18:0, 2-16:1) in the Golgi membrane. PI 4-P phosphatase (1-18:0, 2-16:1), Golgi membrane (EC 3.1.3.-), encoded by SAC1 [YKL212W]. PMID 22345606. model.S(1640,1844) curated (PR #222)
- H2O + 1-phosphatidyl-1D-myo-inositol 3-phosphate (1-18:1, 2-16:1) => phosphate + 2 H+ + 1-phosphatidyl-1D-myo-inositol (1-18:1, 2-16:1) in the Golgi membrane. PI 3-P phosphatase (1-18:1, 2-16:1), Golgi membrane (EC 3.1.3.-), encoded by SAC1 [YKL212W]. PMID 22345606. model.S(1640,1813) curated (PR #222)
- H+ + ATP + 1-phosphatidyl-1D-myo-inositol (1-18:1, 2-16:1) => ADP + 1-phosphatidyl-1D-myo-inositol 4-phosphate (1-18:1, 2-16:1) in the Golgi membrane. phosphatidylinositol 4-kinase (1-18:1, 2-16:1), Golgi membrane (EC 2.7.1.67), encoded by FRQ1 [YDR373W] and PIK1 [YNL267W]. PMID 22345606. model.S(1640,1523) curated (PR #222)
- H2O + 1-phosphatidyl-1D-myo-inositol 4-phosphate (1-18:1, 2-16:1) => phosphate + 2 H+ + 1-phosphatidyl-1D-myo-inositol (1-18:1, 2-16:1) in the Golgi membrane. PI 4-P phosphatase (1-18:1, 2-16:1), Golgi membrane (EC 3.1.3.-), encoded by SAC1 [YKL212W]. PMID 22345606. model.S(1640,1845) curated (PR #222)
- H2O + 1-phosphatidyl-1D-myo-inositol 3-phosphate (1-16:0, 2-18:1) => phosphate + 2 H+ + 1-phosphatidyl-1D-myo-inositol (1-16:0, 2-18:1) in the Golgi membrane. PI 3-P phosphatase (1-16:0, 2-18:1), Golgi membrane (EC 3.1.3.-), encoded by SAC1 [YKL212W]. PMID 22345606. model.S(1640,1814) curated (PR #222)
- H+ + ATP + 1-phosphatidyl-1D-myo-inositol (1-16:0, 2-18:1) => ADP + 1-phosphatidyl-1D-myo-inositol 4-phosphate (1-16:0, 2-18:1) in the Golgi membrane. phosphatidylinositol 4-kinase (1-16:0, 2-18:1), Golgi membrane (EC 2.7.1.67), encoded by FRQ1 [YDR373W] and PIK1 [YNL267W]. PMID 22345606. model.S(1640,1524) curated (PR #222)
- H2O + 1-phosphatidyl-1D-myo-inositol 4-phosphate (1-16:0, 2-18:1) => phosphate + 2 H+ + 1-phosphatidyl-1D-myo-inositol (1-16:0, 2-18:1) in the Golgi membrane. PI 4-P phosphatase (1-16:0, 2-18:1), Golgi membrane (EC 3.1.3.-), encoded by SAC1 [YKL212W]. PMID 22345606. model.S(1640,1846) curated (PR #222)